A KEGG organism pathway
Organism: Marinobacter nauticus ATCC 49840 (Prokaryotes > Bacteria > other Gammaproteobacteria > Marinobacter)
The steps and any description are KEGG's general ones. This genome's genes are matched to them by orthology.

## Reaction sequence 1
(1) Nitrate => Nitrite. Nitrite + Acceptor + H2O <=> Nitrate + Reduced acceptor (R00798, EC 1.7.99.-). Catalysed by nitrate reductase / nitrite oxidoreductase, alpha subunit: narG (MARHY3028); nitrate reductase / nitrite oxidoreductase, beta subunit: narH (MARHY3027); assimilatory nitrate reductase catalytic subunit: nasA (MARHY0174); nitrate reductase gamma subunit: narV (MARHY3025).
(2) Nitrite => Nitric oxide. Nitric oxide + H2O + Ferricytochrome c <=> Nitrite + Ferrocytochrome c + H+ (R00783, EC 1.7.2.1). Catalysed by nitrite reductase (NO-forming) / hydroxylamine reductase: nirS (MARHY3064). Alternatively: Nitric oxide + H2O + Oxidized azurin <=> Nitrite + Reduced azurin + H+ (R00785, EC 1.7.2.1). Catalysed by nitrite reductase (NO-forming) / hydroxylamine reductase: nirS.
(3) Nitric oxide => Nitrous oxide. 2 Nitric oxide + 2 Ferrocytochrome c + 2 H+ <=> Nitrous oxide + 2 Ferricytochrome c + H2O (R00294, EC 1.7.2.5). Catalysed by nitric oxide reductase subunit C: norC (MARHY3053); nitric oxide reductase subunit B: norB (MARHY3014), norB (MARHY3054).
(4) Nitrous oxide => Nitrogen. Nitrogen + 2 Ferricytochrome c + H2O <=> Nitrous oxide + 2 Ferrocytochrome c + 2 H+ (R02804, EC 1.7.2.4). Catalysed by nitrous-oxide reductase: nosZ (MARHY3020).

## Reaction sequence 2
(1) Nitrate => Nitrite. Reaction R00798 (narG, narH, nasA, narV), as in step 1 of reaction sequence 1. Alternatively: Nitrate + Hydroquinone <=> Nitrite + Quinone + H2O (R09497, EC 1.7.5.1). Catalysed by nitrate reductase / nitrite oxidoreductase, alpha subunit: narG; nitrate reductase / nitrite oxidoreductase, beta subunit: narH; nitrate reductase gamma subunit: narV.
(2) Nitrite => Ammonia. Ammonia + 3 NAD+ + 2 H2O <=> Nitrite + 3 NADH + 3 H+ (R00787, EC 1.7.1.15, 1.7.1.4). Catalysed by nitrite reductase (NADH) large subunit: nirB (MARHY0167); nitrite reductase (NADH) small subunit: nirD (MARHY0166); nitrite reductase [NAD(P)H] large subunit: MARHY0168.

The pathway described above: Nitrogen cycle - Marinobacter nauticus ATCC 49840
KEGG pathway mhc01310
Class: Pathway map

## Modules complete in this genome
- Denitrification, nitrate => nitrogen (M00529)
- Dissimilatory nitrate reduction, nitrate => ammonia (M00530)
